AGORA2 Salmonella enterica subsp enterica serovar Newport str CVM 37978: N-glycan degradation
Organism: Salmonella enterica subsp enterica serovar Newport str CVM 37978
8 reactions and 9 genes.

1. alpha-L-fucoside fucohydrolase
   alpha-L-Fucoside + H2O ⇌ L-fucose + alcohol  (cytosol)
   Genes: WP_000024788.1

2. CMP-N-acetylneuraminate:alpha-N-acetylneuraminyl-2,3-beta-D-galactoside alpha-2,8-N-acetylneuraminyltransferase
   CMP-N-acetyl-beta-neuraminate(2-) + alpha-N-acetylneuraminosyl-(2->3)-beta-D-galactosyl-(1->4)-beta-D-glucosylceramide(1-) ⇌ CMP + GD3 + H+  (cytosol)
   Genes: WP_000348076.1 or SEEN978_RS30735

3. CMP-N-acetylneuraminate:alpha-N-acetylneuraminyl-2,3-beta-D-galactoside alpha-2,8-N-acetylneuraminyltransferase
   alpha-N-Acetylneuraminyl-2,3-beta-D-galactosyl-R + CMP-N-acetyl-beta-neuraminate(2-) ⇌ alpha-N-Acetylneuraminyl-2,8-alpha-N-acetylneuraminyl-2,3-beta-D- galactosyl-R + CMP + H+  (cytosol)
   Genes: WP_000348076.1 or SEEN978_RS30735

4. Acylneuraminyl hydrolase
   N-acetylneuraminate + GT1b ⇌ GQ1 + H2O  (cytosol)
   Genes: SEEN978_RS35380 or WP_000871555.1

5. Acylneuraminyl hydrolase
   N-acetylneuraminate + D-galactosyl-N-acylsphingosine + H+ ⇌ N-Acetylneuraminyl-Galactosylceramide + H2O  (cytosol)
   Genes: WP_000871555.1 or SEEN978_RS35380

6. beta-L-galactose-1-phosphate phosphohydrolase
   D-galactopyranose 1-phosphate + H2O ⇌ L-Galactose + phosphate  (cytosol)
   Genes: WP_000840121.1

7. Dolichyl-beta-D-mannosyl-phosphate dolichylphosphohydrolase
   Dolichyl phosphate D-mannose, human liver homolog + 10 H2O ⇌ dolichyl phosphate(2-) + 10 H+ + 10 D-Mannose  (cytosol)
   Genes: WP_000595624.1

8. UDP-alpha-D-galactose:D-galactosyl-(1->4)-beta-D-glucosyl-R 3-beta-galactosyltransferase
   D-Galactosyl-1,4-beta-D-glucosyl-R + UDP-D-galactose(2-) ⇌ D-Galactosyl-1,3-beta-D-galactosyl-1,4-beta-D-glucosyl-R + H+ + UDP  (cytosol)
   Genes: SEEN978_RS32030 or WP_000741216.1